One subsystem of AGORA2 Enterococcus faecalis str Symbioflor 1, a genome-scale metabolic model of Enterococcus faecalis str Symbioflor 1, version 2.01: 6 reactions and 7 genes.

1. Alanyl Aminopeptidase (Cys-Gly), EC 3.4.11.1, 3.4.11.2, 3.4.11.23, 3.4.13.-, 3.4.13.18
   L-cysteinylglycine + H2O → L-cysteine + Glycine  (cytosol)
   Genes: EFS1_RS09235 or EFS1_RS04145

2. Gamma-Glutamylcysteine Synthetase, EC 6.3.2.2
   ATP + L-cysteine + L-glutamate → ADP + gamma-L-Glutamyl-L-cysteine + H+ + phosphate  (cytosol)
   Genes: EFS1_RS12935

3. Glutathione Synthetase, EC 6.3.2.3
   ATP + gamma-L-Glutamyl-L-cysteine + Glycine → ADP + Reduced glutathione + H+ + phosphate  (cytosol)
   Genes: EFS1_RS12935

4. glutathione:NADP+ oxidoreductase (CoA-acylating)
   CoA + Reduced glutathione + NADP+ ⇌ CoA-glutathione + NADPH  (cytosol)
   Genes: EFS1_RS12435

5. glutathione disulfide reductase, EC 1.8.1.7
   2 Reduced glutathione + NADP+ ⇌ Oxidized glutathione + H+ + NADPH  (cytosol)
   Genes: EFS1_RS13710

6. trypanothione:hydroperoxide oxidoreductase
   N1,N8-Bis(glutathionyl)spermidine + Hydroperoxide ⇌ H2O + ROH + Trypanothione disulfide  (cytosol)
   Genes: WP_002386234.1 or WP_002356396.1

Subsystem: Glutathione metabolism